lipoate salvage II in an organism or community that the file does not name
Subsystem of output (mishakula-group/BioEMMA_article), a genome-scale metabolic model of an organism or community that the file does not name. It holds 3 reactions and 1 gene.

- ATP + Lipoate -> PPi + Lipoyl-AMP in the cytosol. ATP:lipoate adenylyltransferase (EC 6.3.1.20), encoded by BJKHBEAE_02293.
- Apoprotein + Lipoyl-AMP -> 2 H+ + AMP + Protein N6-(lipoyl)lysine in the cytosol. rxn07585 (EC 6.3.1.20), encoded by BJKHBEAE_02293.
- ATP + (R)-Lipoic acid -> PPi + Lipoyl-AMP in the cytosol. ATP:lipoate adenylyltransferase (EC 6.3.1.20), encoded by BJKHBEAE_02293.